A KEGG organism pathway
Organism: Streptomyces sp. 769 (Prokaryotes > Bacteria > Actinomycetota > Streptomyces)
Genes are placed on KEGG's reference pathway by orthology. The organism may not use every step.

## Reaction sequence 1
1. L-Ornithine <=> L-Glutamate 5-semialdehyde. L-Ornithine + 2-Oxoglutarate <=> L-Glutamate 5-semialdehyde + L-Glutamate (R00667, EC 2.6.1.13). Catalysed by ornithine--oxo-acid transaminase: GZL_03836, GZL_04456, GZL_01979.
2. L-Glutamate 5-semialdehyde <=> (S)-1-Pyrroline-5-carboxylate. L-Glutamate 5-semialdehyde <=> (S)-1-Pyrroline-5-carboxylate + H2O (R03314). Non-enzymatic.
3. (S)-1-Pyrroline-5-carboxylate <=> L-Proline. L-Proline + NAD+ <=> (S)-1-Pyrroline-5-carboxylate + NADH + H+ (R01248, EC 1.5.1.2). Catalysed by pyrroline-5-carboxylate reductase: GZL_04204, GZL_08439. Alternatively: L-Proline + NADP+ <=> (S)-1-Pyrroline-5-carboxylate + NADPH + H+ (R01251, EC 1.5.1.2). Catalysed by pyrroline-5-carboxylate reductase: GZL_04204, GZL_08439.
4. L-Proline => (S)-1-Pyrroline-5-carboxylate. L-Proline + Quinone <=> (S)-1-Pyrroline-5-carboxylate + Hydroquinone (R01253, EC 1.5.5.2). Catalysed by proline dehydrogenase: GZL_03219.

## Reaction sequence 2
1. L-Glutamate => L-Glutamyl 5-phosphate. ATP + L-Glutamate <=> ADP + L-Glutamyl 5-phosphate (R00239, EC 2.7.2.11). Catalysed by glutamate 5-kinase: GZL_05816.
2. L-Glutamyl 5-phosphate => L-Glutamate 5-semialdehyde. L-Glutamate 5-semialdehyde + Orthophosphate + NADP+ <=> L-Glutamyl 5-phosphate + NADPH + H+ (R03313, EC 1.2.1.41). Catalysed by glutamate-5-semialdehyde dehydrogenase: GZL_05818.
3. L-Glutamate 5-semialdehyde <=> (S)-1-Pyrroline-5-carboxylate. L-Glutamate 5-semialdehyde <=> (S)-1-Pyrroline-5-carboxylate + H2O (R03314). Non-enzymatic.
4. (S)-1-Pyrroline-5-carboxylate <=> L-Proline. Reaction R01251 (GZL_04204, GZL_08439), as in step 3 of reaction sequence 1.

## Reaction sequence 3 (genes listed for only part of it)
1. L-Arginine => L-Ornithine. L-Arginine + H2O <=> L-Ornithine + Urea (R00551, EC 3.5.3.1). Catalysed by arginase: GZL_02297. Alternatively: L-Arginine + 2 H2O <=> L-Ornithine + CO2 + 2 Ammonia (R13308, EC 3.5.3.27). Catalysed by arginine dihydrolase: GZL_02916, GZL_04455.
2. L-Ornithine => Putrescine. Reaction R00670. No gene is listed for this step.

## Reaction sequence 4 (genes listed for only part of it)
1. Putrescine => N-Acetylputrescine. Reaction R01156. No gene is listed for this step.
2. N-Acetylputrescine => N4-Acetylaminobutanal. N-Acetylputrescine + H2O + Oxygen <=> N4-Acetylaminobutanal + Ammonia + Hydrogen peroxide (R04025, EC 1.4.3.4). Catalysed by monoamine oxidase: GZL_00708, GZL_02744.
3. N4-Acetylaminobutanal => 4-Acetamidobutanoate. N4-Acetylaminobutanal + NAD+ + H2O <=> 4-Acetamidobutanoate + NADH + H+ (R05050, EC 1.2.1.3). Catalysed by aldehyde dehydrogenase (NAD+): GZL_03769, GZL_04301, GZL_06821, GZL_00290, GZL_00686, GZL_06181.
4. 4-Acetamidobutanoate => 4-Aminobutanoate. Reaction R01987. No gene is listed for this step.

## Further reactions
- S-Adenosylmethioninamine + Putrescine => Spermidine. S-Adenosylmethioninamine + Putrescine <=> 5'-Methylthioadenosine + Spermidine (R01920, EC 2.5.1.16). Catalysed by spermidine synthase: GZL_04840.
- L-Arginine <=> Guanidinoacetate. L-Arginine + Glycine <=> L-Ornithine + Guanidinoacetate (R00565, EC 2.1.4.1). Catalysed by glycine amidinotransferase: GZL_00895.
- L-Glutamate 5-semialdehyde => L-Glutamate. L-Glutamate 5-semialdehyde + NADP+ + H2O <=> L-Glutamate + NADPH + H+ (R13148, EC 1.2.1.88). Catalysed by 1-pyrroline-5-carboxylate dehydrogenase: GZL_03218.
- 4-Guanidinobutanamide => 4-Guanidinobutanoate. 4-Guanidinobutanamide + H2O <=> 4-Guanidinobutanoate + Ammonia (R03180, EC 3.5.1.4). Catalysed by amidase: GZL_08556, GZL_08921, GZL_02556, GZL_08087, GZL_06829, GZL_07654.
- 4-Aminobutanoate => 4-Guanidinobutanoate. L-Arginine + 4-Aminobutanoate <=> L-Ornithine + 4-Guanidinobutanoate (R01989, EC 2.1.4.1). Catalysed by glycine amidinotransferase: GZL_00895.
- Agmatine => N-Carbamoylputrescine. Agmatine + H2O <=> N-Carbamoylputrescine + Ammonia (R01416, EC 3.5.3.12). Catalysed by agmatine deiminase: GZL_03209, GZL_00443, GZL_00444, GZL_00451, GZL_00457.
- 4-Aminobutyraldehyde => 4-Aminobutanoate. 4-Aminobutyraldehyde + NADP+ + H2O <=> 4-Aminobutanoate + NADPH + H+ (R01986, EC 1.2.1.3). Catalysed by aldehyde dehydrogenase (NAD+): GZL_03769, GZL_04301, GZL_06821, GZL_00290, GZL_00686, GZL_06181.
- 4-Aminobutyraldehyde => 4-Aminobutanoate. 4-Aminobutyraldehyde + NAD+ + H2O <=> 4-Aminobutanoate + NADH + H+ (R02549, EC 1.2.1.3). Catalysed by aldehyde dehydrogenase (NAD+): GZL_03769, GZL_04301, GZL_06821, GZL_00290, GZL_00686, GZL_06181.
- Putrescine => 4-Aminobutyraldehyde. Putrescine + 2-Oxoglutarate <=> 4-Aminobutyraldehyde + L-Glutamate (R01155, EC 2.6.1.82). Catalysed by putrescine aminotransferase: GZL_09114.
- Creatinine <=> Creatine. Creatinine + H2O <=> Creatine (R01884, EC 3.5.2.10). Catalysed by creatinine amidohydrolase: GZL_09036, GZL_09322, GZL_07678, GZL_00091.
- Creatinine => N-Methylhydantoin. Creatinine + H2O <=> N-Methylhydantoin + Ammonia (R02922, EC 3.5.4.21). Catalysed by cytosine/creatinine deaminase: GZL_05049; cytosine/creatinine deaminase: GZL_04970.
- L-Glutamate 5-semialdehyde => L-Glutamate. L-Glutamate 5-semialdehyde + NAD+ + H2O <=> L-Glutamate + NADH + H+ (R00245, EC 1.2.1.88). Catalysed by 1-pyrroline-5-carboxylate dehydrogenase: GZL_03218.
- (S)-1-Pyrroline-5-carboxylate => L-Glutamate. (S)-1-Pyrroline-5-carboxylate + NAD+ + 2 H2O <=> L-Glutamate + NADH + H+ (R00707, EC 1.2.1.88). Catalysed by 1-pyrroline-5-carboxylate dehydrogenase: GZL_03218.
- L-1-Pyrroline-3-hydroxy-5-carboxylate => Hydroxyproline. Hydroxyproline + NAD+ <=> L-1-Pyrroline-3-hydroxy-5-carboxylate + NADH + H+ (R03291, EC 1.5.1.2). Catalysed by pyrroline-5-carboxylate reductase: GZL_04204, GZL_08439.
- L-1-Pyrroline-3-hydroxy-5-carboxylate => Hydroxyproline. Hydroxyproline + NADP+ <=> L-1-Pyrroline-3-hydroxy-5-carboxylate + NADPH + H+ (R03293, EC 1.5.1.2). Catalysed by pyrroline-5-carboxylate reductase: GZL_04204, GZL_08439.
- L-4-Hydroxyglutamate semialdehyde => L-erythro-4-Hydroxyglutamate. L-erythro-4-Hydroxyglutamate + NADH + H+ <=> L-4-Hydroxyglutamate semialdehyde + NAD+ + H2O (R05051, EC 1.2.1.88). Catalysed by 1-pyrroline-5-carboxylate dehydrogenase: GZL_03218.
- L-erythro-4-Hydroxyglutamate => (4R)-4-Hydroxy-2-oxoglutarate. L-erythro-4-Hydroxyglutamate + 2-Oxoglutarate <=> (4R)-4-Hydroxy-2-oxoglutarate + L-Glutamate (R05052, EC 2.6.1.1). Catalysed by aspartate aminotransferase: GZL_05055.
- L-1-Pyrroline-3-hydroxy-5-carboxylate => L-erythro-4-Hydroxyglutamate. L-1-Pyrroline-3-hydroxy-5-carboxylate + NAD+ + 2 H2O <=> L-erythro-4-Hydroxyglutamate + NADH + H+ (R04444, EC 1.2.1.88). Catalysed by 1-pyrroline-5-carboxylate dehydrogenase: GZL_03218.
- L-1-Pyrroline-3-hydroxy-5-carboxylate => L-erythro-4-Hydroxyglutamate. L-1-Pyrroline-3-hydroxy-5-carboxylate + NADP+ + 2 H2O <=> L-erythro-4-Hydroxyglutamate + NADPH + H+ (R04445, EC 1.2.1.88). Catalysed by 1-pyrroline-5-carboxylate dehydrogenase: GZL_03218.
- L-Proline <=> D-Proline (R01255, EC 5.1.1.4). Catalysed by proline racemase: GZL_01778.
- D-Proline => 1-Pyrroline-2-carboxylate. D-Proline + Oxygen <=> 1-Pyrroline-2-carboxylate + Hydrogen peroxide (R02894, EC 1.4.3.3). Catalysed by D-amino-acid oxidase: GZL_02007.
- L-Ornithine <=> L-Proline. L-Ornithine <=> L-Proline + Ammonia (R00671, EC 4.3.1.12). Catalysed by arginine dihydrolase / ornithine cyclodeaminase: GZL_02916, GZL_04455.

## Other genes on the map
- GZL_05665: formimidoylglutamase [K25365; EC 3.5.3.7, 3.5.3.10]

The pathway described above: Arginine and proline metabolism - Streptomyces sp. 769
KEGG pathway stre00330
Class: Metabolism > Amino acid metabolism

## Modules complete in this genome
- Proline biosynthesis, glutamate => proline (M00015)
- Proline degradation, proline => glutamate (M00970)
- Proline metabolism (M00972)
